# Biosynthesis of amino acids - Dolichospermum sp. DET69
KEGG pathway dot01230
Organism: Dolichospermum sp. DET69 (Prokaryotes > Bacteria > Cyanobacteriota > Dolichospermum)
Projected from a reference pathway through KEGG orthologs, so not all of it need apply to this organism.
Only part of this genome's gene assignments is listed here.
Class: Pathway map

[Valine/isoleucine biosynthesis, pyruvate => valine / 2-oxobutanoate => isoleucine (module M00019, complete in this genome)]
1) Pyruvate => (S)-2-Acetolactate. (S)-2-Acetolactate + CO2 <=> 2 Pyruvate (R00226, EC 2.2.1.6). Catalysed by acetolactate synthase I/II/III large subunit: EZY12_13940, EZY12_21775; acetolactate synthase I/III small subunit: ilvN (EZY12_08040).
2) (S)-2-Acetolactate <=> 3-Hydroxy-3-methyl-2-oxobutanoic acid (R05071, EC 1.1.1.86). Catalysed by ketol-acid reductoisomerase: ilvC (EZY12_17210).
3) 3-Hydroxy-3-methyl-2-oxobutanoic acid => (R)-2,3-Dihydroxy-3-methylbutanoate. (R)-2,3-Dihydroxy-3-methylbutanoate + NADP+ <=> 3-Hydroxy-3-methyl-2-oxobutanoic acid + NADPH + H+ (R04440, EC 1.1.1.86). Catalysed by ketol-acid reductoisomerase: ilvC.
Alternative to steps 2-3: (S)-2-Acetolactate => (R)-2,3-Dihydroxy-3-methylbutanoate. (R)-2,3-Dihydroxy-3-methylbutanoate + NADP+ <=> (S)-2-Acetolactate + NADPH + H+ (R04439, EC 1.1.1.86). Catalysed by ketol-acid reductoisomerase: ilvC.
4) (R)-2,3-Dihydroxy-3-methylbutanoate => 3-Methyl-2-oxobutanoic acid. (R)-2,3-Dihydroxy-3-methylbutanoate <=> 3-Methyl-2-oxobutanoic acid + H2O (R04441, EC 4.2.1.9). Catalysed by dihydroxy-acid dehydratase: ilvD (EZY12_03490).
5) 3-Methyl-2-oxobutanoic acid <=> L-Valine. Reaction R01214.
6) New starting compound: 2-Oxobutanoate => (S)-2-Aceto-2-hydroxybutanoate. Pyruvate + 2-Oxobutanoate <=> (S)-2-Aceto-2-hydroxybutanoate + CO2 (R08648, EC 2.2.1.6). Catalysed by acetolactate synthase I/II/III large subunit: EZY12_13940, EZY12_21775; acetolactate synthase I/III small subunit: ilvN.
7) (S)-2-Aceto-2-hydroxybutanoate <=> (R)-3-Hydroxy-3-methyl-2-oxopentanoate (R05069, EC 1.1.1.86). Catalysed by ketol-acid reductoisomerase: ilvC.
8) (R)-3-Hydroxy-3-methyl-2-oxopentanoate => (R)-2,3-Dihydroxy-3-methylpentanoate. (R)-2,3-Dihydroxy-3-methylpentanoate + NADP+ <=> (R)-3-Hydroxy-3-methyl-2-oxopentanoate + NADPH + H+ (R05068, EC 1.1.1.86). Catalysed by ketol-acid reductoisomerase: ilvC.
9) (R)-2,3-Dihydroxy-3-methylpentanoate => (S)-3-Methyl-2-oxopentanoic acid. (R)-2,3-Dihydroxy-3-methylpentanoate <=> (S)-3-Methyl-2-oxopentanoic acid + H2O (R05070, EC 4.2.1.9). Catalysed by dihydroxy-acid dehydratase: ilvD.
10) (S)-3-Methyl-2-oxopentanoic acid <=> L-Isoleucine. Reaction R02199.

[Tryptophan biosynthesis, chorismate => tryptophan (module M00023, complete in this genome)]
1) Chorismate => Anthranilate. Chorismate + Ammonia <=> Anthranilate + Pyruvate + H2O (R00985, EC 4.1.3.27). Catalysed by anthranilate synthase component I: trpE (EZY12_06495). Alternatively: Chorismate + L-Glutamine <=> Anthranilate + Pyruvate + L-Glutamate (R00986, EC 4.1.3.27). Catalysed by anthranilate synthase component I: trpE.
2) Anthranilate => N-(5-Phospho-D-ribosyl)anthranilate. Reaction R01073.
3) N-(5-Phospho-D-ribosyl)anthranilate => 1-(2-Carboxyphenylamino)-1-deoxy-D-ribulose 5-phosphate. Reaction R03509.
4) 1-(2-Carboxyphenylamino)-1-deoxy-D-ribulose 5-phosphate => Indoleglycerol phosphate. 1-(2-Carboxyphenylamino)-1-deoxy-D-ribulose 5-phosphate <=> Indoleglycerol phosphate + CO2 + H2O (R03508, EC 4.1.1.48). Catalysed by indole-3-glycerol phosphate synthase: EZY12_22970.
5) Indoleglycerol phosphate => L-Tryptophan. L-Serine + Indoleglycerol phosphate <=> L-Tryptophan + D-Glyceraldehyde 3-phosphate + H2O (R02722, EC 4.2.1.20). Catalysed by tryptophan synthase alpha chain: trpA (EZY12_05660).

[Ornithine biosynthesis, glutamate => ornithine (module M00028, complete in this genome)]
1) L-Glutamate => N-Acetyl-L-glutamate. Acetyl-CoA + L-Glutamate <=> CoA + N-Acetyl-L-glutamate (R00259, EC 2.3.1.1). Catalysed by glutamate N-acetyltransferase / amino-acid N-acetyltransferase: argJ (EZY12_17365).
2) N-Acetyl-L-glutamate => N-Acetyl-L-glutamate 5-phosphate. ATP + N-Acetyl-L-glutamate <=> ADP + N-Acetyl-L-glutamate 5-phosphate (R02649, EC 2.7.2.8). Catalysed by acetylglutamate kinase: argB (EZY12_05490).
3) N-Acetyl-L-glutamate 5-phosphate => N-Acetyl-L-glutamate 5-semialdehyde. Reaction R03443.
4) N-Acetyl-L-glutamate 5-semialdehyde => N-Acetylornithine. N-Acetylornithine + 2-Oxoglutarate <=> N-Acetyl-L-glutamate 5-semialdehyde + L-Glutamate (R02283, EC 2.6.1.11). Catalysed by acetylornithine/N-succinyldiaminopimelate aminotransferase: EZY12_17550.
5) N-Acetylornithine => L-Ornithine. N-Acetylornithine + L-Glutamate <=> L-Ornithine + N-Acetyl-L-glutamate (R02282, EC 2.3.1.35). Catalysed by glutamate N-acetyltransferase / amino-acid N-acetyltransferase: argJ.

[Pentose phosphate pathway, non-oxidative phase, fructose-6P => ribose-5P (module M00007, complete in this genome)]
1) D-Fructose 6-phosphate + D-Glyceraldehyde 3-phosphate <=> D-Erythrose 4-phosphate + D-Xylulose 5-phosphate (R01067, EC 2.2.1.1). Catalysed by transketolase: tkt (EZY12_26665).
2) D-Erythrose 4-phosphate + D-Fructose 6-phosphate <=> Sedoheptulose 7-phosphate + D-Glyceraldehyde 3-phosphate. Reaction R08575.
3) Sedoheptulose 7-phosphate + D-Glyceraldehyde 3-phosphate <=> D-Ribose 5-phosphate + D-Xylulose 5-phosphate (R01641, EC 2.2.1.1). Catalysed by transketolase: tkt.
4) D-Xylulose 5-phosphate <=> D-Ribulose 5-phosphate. Reaction R01529.
5) D-Ribulose 5-phosphate <=> D-Ribose 5-phosphate. D-Ribose 5-phosphate <=> D-Ribulose 5-phosphate (R01056, EC 5.3.1.6). Catalysed by ribose 5-phosphate isomerase A: rpiA (EZY12_22325).

[Proline biosynthesis, glutamate => proline (module M00015, complete in this genome)]
1) L-Glutamate => L-Glutamyl 5-phosphate. ATP + L-Glutamate <=> ADP + L-Glutamyl 5-phosphate (R00239, EC 2.7.2.11). Catalysed by glutamate 5-kinase: proB (EZY12_10110).
2) L-Glutamyl 5-phosphate => L-Glutamate 5-semialdehyde. Reaction R03313.
3) L-Glutamate 5-semialdehyde => (S)-1-Pyrroline-5-carboxylate. L-Glutamate 5-semialdehyde <=> (S)-1-Pyrroline-5-carboxylate + H2O (R03314). Non-enzymatic.
4) (S)-1-Pyrroline-5-carboxylate => L-Proline. L-Proline + NADP+ <=> (S)-1-Pyrroline-5-carboxylate + NADPH + H+ (R01251, EC 1.5.1.2). Catalysed by pyrroline-5-carboxylate reductase: proC (EZY12_10480).

[Shikimate pathway, phosphoenolpyruvate + erythrose-4P => chorismate (module M00022, partly present)]
1) Phosphoenolpyruvate + D-Erythrose 4-phosphate => 2-Dehydro-3-deoxy-D-arabino-heptonate 7-phosphate. Phosphoenolpyruvate + D-Erythrose 4-phosphate + H2O <=> 2-Dehydro-3-deoxy-D-arabino-heptonate 7-phosphate + Orthophosphate (R01826, EC 2.5.1.54). Catalysed by 3-deoxy-7-phosphoheptulonate synthase: EZY12_08955; 3-deoxy-7-phosphoheptulonate synthase: aroF (EZY12_16860).
2) 2-Dehydro-3-deoxy-D-arabino-heptonate 7-phosphate => 3-Dehydroquinate. Reaction R03083.
3) 3-Dehydroquinate => 3-Dehydroshikimate. 3-Dehydroquinate <=> 3-Dehydroshikimate + H2O (R03084, EC 4.2.1.10). Catalysed by 3-dehydroquinate dehydratase II: aroQ (EZY12_02900).
4) 3-Dehydroshikimate => Shikimate. Reaction R02413.
5) Shikimate => Shikimate 3-phosphate. Reaction R02412.
6) Shikimate 3-phosphate => 5-O-(1-Carboxyvinyl)-3-phosphoshikimate. Phosphoenolpyruvate + Shikimate 3-phosphate <=> Orthophosphate + 5-O-(1-Carboxyvinyl)-3-phosphoshikimate (R03460, EC 2.5.1.19). Catalysed by 3-phosphoshikimate 1-carboxyvinyltransferase: aroA (EZY12_15915).
7) 5-O-(1-Carboxyvinyl)-3-phosphoshikimate => Chorismate. 5-O-(1-Carboxyvinyl)-3-phosphoshikimate <=> Chorismate + Orthophosphate (R01714, EC 4.2.3.5). Catalysed by chorismate synthase: aroC (EZY12_23520).

[Phenylalanine biosynthesis, chorismate => phenylpyruvate => phenylalanine (module M00024, partly present)]
1) Chorismate <=> Prephenate (R01715, EC 5.4.99.5). Catalysed by chorismate mutase: aroH (EZY12_24610).
2) Prephenate => Phenylpyruvate. Prephenate <=> Phenylpyruvate + H2O + CO2 (R01373, EC 4.2.1.51). Catalysed by prephenate dehydratase: pheA (EZY12_03590).
3) Phenylpyruvate => L-Phenylalanine. L-Phenylalanine + 2-Oxoglutarate <=> Phenylpyruvate + L-Glutamate (R00694, EC 2.6.1.1). Catalysed by aspartate aminotransferase: EZY12_17350.

[Isoleucine biosynthesis, pyruvate => 2-oxobutanoate (module M00535, partly present)]
1) Pyruvate => (R)-2-Methylmalate. Reaction R07399.
2) (R)-2-Methylmalate => 2-Methylmaleate. (R)-2-Methylmalate <=> 2-Methylmaleate + H2O (R03896, EC 4.2.1.35). Catalysed by 3-isopropylmalate/(R)-2-methylmalate dehydratase large subunit: leuC (EZY12_19150); 3-isopropylmalate/(R)-2-methylmalate dehydratase small subunit: leuD (EZY12_19155).
3) 2-Methylmaleate => D-erythro-3-Methylmalate. 2-Methylmaleate + H2O <=> D-erythro-3-Methylmalate (R03898, EC 4.2.1.35). Catalysed by 3-isopropylmalate/(R)-2-methylmalate dehydratase large subunit: leuC; 3-isopropylmalate/(R)-2-methylmalate dehydratase small subunit: leuD.
4) D-erythro-3-Methylmalate => 2-Oxobutanoate. 2-Oxobutanoate + CO2 + NADH + H+ <=> D-erythro-3-Methylmalate + NAD+ (R00994, EC 1.1.1.85). Catalysed by 3-isopropylmalate dehydrogenase: leuB (EZY12_14025).

[Arginine biosynthesis, ornithine => arginine (module M00844, partly present)]
1) Carbamoyl phosphate + L-Ornithine => L-Citrulline. Carbamoyl phosphate + L-Ornithine <=> Orthophosphate + L-Citrulline (R01398, EC 2.1.3.3). Catalysed by ornithine carbamoyltransferase: argF (EZY12_24285).
2) L-Citrulline + L-Aspartate => N-(L-Arginino)succinate. Reaction R01954.
3) N-(L-Arginino)succinate => L-Arginine + Fumarate. N-(L-Arginino)succinate <=> Fumarate + L-Arginine (R01086, EC 4.3.2.1). Catalysed by argininosuccinate lyase: argH (EZY12_09705).

[Further reactions]
L-Aspartate 4-semialdehyde => (2S,4S)-4-Hydroxy-2,3,4,5-tetrahydrodipicolinate. L-Aspartate 4-semialdehyde + Pyruvate <=> (2S,4S)-4-Hydroxy-2,3,4,5-tetrahydrodipicolinate + H2O (R10147, EC 4.3.3.7). Catalysed by 4-hydroxy-tetrahydrodipicolinate synthase: dapA (EZY12_00060).
meso-2,6-Diaminoheptanedioate => L-Lysine. meso-2,6-Diaminoheptanedioate <=> L-Lysine + CO2 (R00451, EC 4.1.1.20). Catalysed by diaminopimelate decarboxylase: lysA (EZY12_25765).
N-Succinyl-2-L-amino-6-oxoheptanedioate => N-Succinyl-LL-2,6-diaminoheptanedioate. N-Succinyl-LL-2,6-diaminoheptanedioate + 2-Oxoglutarate <=> N-Succinyl-2-L-amino-6-oxoheptanedioate + L-Glutamate (R04475, EC 2.6.1.17). Catalysed by acetylornithine/N-succinyldiaminopimelate aminotransferase: EZY12_17550.
L-Homocysteine => L-Methionine. 5-Methyltetrahydrofolate + L-Homocysteine <=> Tetrahydrofolate + L-Methionine (R00946, EC 2.1.1.13). Catalysed by 5-methyltetrahydrofolate--homocysteine methyltransferase: metH (EZY12_26490).
2,3,4,5-Tetrahydrodipicolinate => LL-2,6-Diaminoheptanedioate. LL-2,6-Diaminoheptanedioate + 2-Oxoglutarate <=> 2,3,4,5-Tetrahydrodipicolinate + L-Glutamate + H2O (R07613, EC 2.6.1.83). Catalysed by LL-diaminopimelate aminotransferase: EZY12_06100.
D-Glyceraldehyde 3-phosphate <=> 3-Phospho-D-glyceroyl phosphate. D-Glyceraldehyde 3-phosphate + Orthophosphate + NAD+ <=> 3-Phospho-D-glyceroyl phosphate + NADH + H+ (R01061, EC 1.2.1.12, 1.2.1.59). Catalysed by glyceraldehyde 3-phosphate dehydrogenase (phosphorylating): gap (EZY12_00650); glyceraldehyde-3-phosphate dehydrogenase (NAD(P)+) (phosphorylating): EZY12_01520.
D-Glyceraldehyde 3-phosphate <=> 3-Phospho-D-glyceroyl phosphate. D-Glyceraldehyde 3-phosphate + Orthophosphate + NADP+ <=> 3-Phospho-D-glyceroyl phosphate + NADPH + H+ (R01063, EC 1.2.1.59). Catalysed by glyceraldehyde-3-phosphate dehydrogenase (NAD(P)+) (phosphorylating): EZY12_01520.
2-Phospho-D-glycerate <=> Phosphoenolpyruvate. 2-Phospho-D-glycerate <=> Phosphoenolpyruvate + H2O (R00658, EC 4.2.1.11). Catalysed by enolase 1/2/3: eno (EZY12_25000).
L-Threonine => 2-Oxobutanoate. L-Threonine <=> 2-Oxobutanoate + Ammonia (R00996, EC 4.3.1.19). Catalysed by threonine dehydratase: ilvA (EZY12_18920).
O-Phospho-L-homoserine => L-Threonine. O-Phospho-L-homoserine + H2O <=> L-Threonine + Orthophosphate (R01466, EC 4.2.3.1). Catalysed by threonine synthase: EZY12_09945, EZY12_16780.
D-Fructose 1,6-bisphosphate <=> D-Glyceraldehyde 3-phosphate. D-Fructose 1,6-bisphosphate <=> Glycerone phosphate + D-Glyceraldehyde 3-phosphate (R01068, EC 4.1.2.13). Catalysed by fructose-bisphosphate aldolase, class II: fba (EZY12_22830).
3-(4-Hydroxyphenyl)pyruvate => L-Tyrosine. L-Tyrosine + 2-Oxoglutarate <=> 3-(4-Hydroxyphenyl)pyruvate + L-Glutamate (R00734, EC 2.6.1.1). Catalysed by aspartate aminotransferase: EZY12_17350.
Citrate <=> Isocitrate (R01324, EC 4.2.1.3). Catalysed by aconitate hydratase 2 / 2-methylisocitrate dehydratase: acnB (EZY12_05545).
L-Arogenate => L-Phenylalanine. L-Arogenate <=> L-Phenylalanine + H2O + CO2 (R00691, EC 4.2.1.51). Catalysed by prephenate dehydratase: pheA.
L-Serine => O-Acetyl-L-serine. L-Serine + Acetyl-CoA <=> O-Acetyl-L-serine + CoA (R00586, EC 2.3.1.30). Catalysed by serine O-acetyltransferase: cysE (EZY12_01375), cysE (EZY12_24265).
Phosphoribosyl-AMP => 5-(5-Phospho-D-ribosylaminoformimino)-1-(5-phosphoribosyl)-imidazole-4-carboxamide. Phosphoribosyl-AMP + H2O <=> 5-(5-Phospho-D-ribosylaminoformimino)-1-(5-phosphoribosyl)-imidazole-4-carboxamide (R04037, EC 3.5.4.19). Catalysed by phosphoribosyl-AMP cyclohydrolase: hisI (EZY12_05900).
5-(5-Phospho-D-ribosylaminoformimino)-1-(5-phosphoribosyl)-imidazole-4-carboxamide <=> N-(5'-Phospho-D-1'-ribulosylformimino)-5-amino-1-(5''-phospho-D-ribosyl)-4-imidazolecarboxamide (R04640, EC 5.3.1.16). Catalysed by phosphoribosylformimino-5-aminoimidazole carboxamide ribotide isomerase: hisA (EZY12_02530).
N-(5'-Phospho-D-1'-ribulosylformimino)-5-amino-1-(5''-phospho-D-ribosyl)-4-imidazolecarboxamide => D-erythro-1-(Imidazol-4-yl)glycerol 3-phosphate. N-(5'-Phospho-D-1'-ribulosylformimino)-5-amino-1-(5''-phospho-D-ribosyl)-4-imidazolecarboxamide + L-Glutamine <=> D-erythro-1-(Imidazol-4-yl)glycerol 3-phosphate + 1-(5'-Phosphoribosyl)-5-amino-4-imidazolecarboxamide + L-Glutamate (R04558, EC 4.3.2.10). Catalysed by imidazole glycerol-phosphate synthase subunit HisF: hisF (EZY12_15400); imidazole glycerol-phosphate synthase subunit HisH: hisH (EZY12_05220).
D-erythro-1-(Imidazol-4-yl)glycerol 3-phosphate => 3-(Imidazol-4-yl)-2-oxopropyl phosphate. D-erythro-1-(Imidazol-4-yl)glycerol 3-phosphate <=> 3-(Imidazol-4-yl)-2-oxopropyl phosphate + H2O (R03457, EC 4.2.1.19). Catalysed by imidazoleglycerol-phosphate dehydratase: hisB (EZY12_21975).
alpha-Isopropylmalate => (2R,3S)-3-Isopropylmalate. (2R,3S)-3-Isopropylmalate <=> alpha-Isopropylmalate (R10170, EC 4.2.1.33). Catalysed by 3-isopropylmalate/(R)-2-methylmalate dehydratase large subunit: leuC; 3-isopropylmalate/(R)-2-methylmalate dehydratase small subunit: leuD.
(2R,3S)-3-Isopropylmalate => 4-Methyl-2-oxopentanoate. (2R,3S)-3-Isopropylmalate + NAD+ <=> 4-Methyl-2-oxopentanoate + CO2 + NADH + H+ (R10052, EC 1.1.1.85). Catalysed by 3-isopropylmalate dehydrogenase: leuB.
L-Aspartate <=> Oxaloacetate. L-Aspartate + 2-Oxoglutarate <=> Oxaloacetate + L-Glutamate (R00355, EC 2.6.1.1). Catalysed by aspartate aminotransferase: EZY12_17350.
L-Aspartate => L-Asparagine. ATP + L-Aspartate + L-Glutamine + H2O <=> AMP + Diphosphate + L-Asparagine + L-Glutamate (R00578, EC 6.3.5.4). Catalysed by asparagine synthase (glutamine-hydrolysing): asnB (EZY12_22620).
L-Glutamate => L-Glutamine. ATP + L-Glutamate + Ammonia <=> ADP + Orthophosphate + L-Glutamine (R00253, EC 6.3.1.2). Catalysed by glutamine synthetase: glnA (EZY12_08750).
L-Serine => Pyruvate. L-Serine <=> Pyruvate + Ammonia (R00220, EC 4.3.1.19). Catalysed by threonine dehydratase: ilvA.
(S)-1-Pyrroline-5-carboxylate => L-Proline. L-Proline + NAD+ <=> (S)-1-Pyrroline-5-carboxylate + NADH + H+ (R01248, EC 1.5.1.2). Catalysed by pyrroline-5-carboxylate reductase: proC.
L-Histidinol => L-Histidine. L-Histidinol + 2 NAD+ + H2O <=> L-Histidine + 2 NADH + 2 H+ (R01158, EC 1.1.1.23). Catalysed by histidinol dehydrogenase: hisD (EZY12_02345).

[Modules complete in this genome]
Lysine biosynthesis, DAP aminotransferase pathway, aspartate => lysine (M00527)
Valine/isoleucine biosynthesis, pyruvate => valine / 2-oxobutanoate => isoleucine (M00019)
Cysteine biosynthesis, serine => cysteine (M00021)
Tryptophan biosynthesis, chorismate => tryptophan (M00023)
Ornithine biosynthesis, glutamate => ornithine (M00028)
Citrate cycle, first carbon oxidation, oxaloacetate => 2-oxoglutarate (M00010)
Glycolysis, core module involving three-carbon compounds (M00002)
Pentose phosphate pathway, non-oxidative phase, fructose-6P => ribose-5P (M00007)
Proline biosynthesis, glutamate => proline (M00015)
Isoleucine biosynthesis, threonine => 2-oxobutanoate => isoleucine (M00570)
Leucine biosynthesis, 2-oxoisovalerate => 2-oxoisocaproate (M00432)
